Cardiolipin Biosynthesis CL(12:0/17:0/17:0/17:0) (SMP0265265)

Organism: Mus musculus
Category: Metabolite Pathway / Metabolic

Summary
Cardiolipin (CL) is an important component of the inner mitochondrial membrane where it constitutes about 20% of the total lipid composition. It is essential for the optimal function of numerous enzymes that are involved in mitochondrial energy metabolism (Wikipedia). Cardiolipin biosynthesis occurs mainly in the mitochondria, but there also exists an alternative synthesis route for CDP-diacylglycerol that takes place in the endoplasmic reticulum. This second route may supplement this pathway. All membrane-localized enzymes are coloured dark green in the image. First, dihydroxyacetone phosphate (or glycerone phosphate) from glycolysis is used by the cytosolic enzyme glycerol-3-phosphate dehydrogenase [NAD(+)] to synthesize sn-glycerol 3-phosphate. Second, the mitochondrial outer membrane enzyme glycerol-3-phosphate acyltransferase esterifies an acyl-group to the sn-1 position of sn-glycerol 3-phosphate to form 1-acyl-sn-glycerol 3-phosphate (lysophosphatidic acid or LPA). Third, the enzyme 1-acyl-sn-glycerol-3-phosphate acyltransferase converts LPA into phosphatidic acid (PA or 1,2-diacyl-sn-glycerol 3-phosphate) by esterifying an acyl-group to the sn-2 position of the glycerol backbone. PA is then transferred to the inner mitochondrial membrane to continue cardiolipin synthesis. Fourth, magnesium-dependent phosphatidate cytidylyltransferase catalyzes the conversion of PA into CDP-diacylglycerol. Fifth, CDP-diacylglycerol--glycerol-3-phosphate 3-phosphatidyltransferase synthesizes phosphatidylglycerophosphate (PGP). Sixth, phosphatidylglycerophosphatase and protein-tyrosine phosphatase dephosphorylates PGP to form phosphatidylglycerol (PG). Last, cardiolipin synthase catalyzes the synthesis of cardiolipin by transferring a phosphatidyl group from a second CDP-diacylglycerol to PG. It requires a divalent metal cation cofactor.

References
PMID 3027100, PMID 3755721, PMID 3015943, PMID 1721057, PMID 16682971, PMID 16141072